# Carbon metabolism - Agrococcus sp. SL85
KEGG pathway agrs01200
Organism: Agrococcus sp. SL85 (Prokaryotes > Bacteria > Actinomycetota > Agrococcus)
Genes are placed on KEGG's reference pathway by orthology. The organism may not use every step.
Only part of this genome's gene assignments is listed here.
Class: Pathway map

Carbon metabolism is the most basic aspect of life. This map presents an overall view of central carbon metabolism, where the number of carbons is shown for each compound denoted by a circle, excluding a cofactor (CoA, CoM, THF, or THMPT) that is replaced by an asterisk. The map contains carbon utilization pathways of glycolysis (map00010), pentose phosphate pathway (map00030), and citrate cycle (map00020), and six known carbon fixation pathways (map00710 and map00720) as well as some pathways of methane metabolism (map00680). The six carbon fixation pathways are: (1) reductive pentose phosphate cycle (Calvin cycle) in plants and cyanobacteria that perform oxygenic photosynthesis, (2) reductive citrate cycle in photosynthetic green sulfur bacteria and some chemolithoautotrophs, (3) 3-hydroxypropionate bi-cycle in photosynthetic green nonsulfur bacteria, two variants of 4-hydroxybutyrate pathways in Crenarchaeota called (4) hydroxypropionate-hydroxybutyrate cycle and (5) dicarboxylate-hydroxybutyrate cycle, and (6) reductive acetyl-CoA pathway in methanogenic bacteria.

Cysteine biosynthesis, serine => cysteine (module M00021, complete in this genome):
1) L-Serine => O-Acetyl-L-serine. L-Serine + Acetyl-CoA <=> O-Acetyl-L-serine + CoA (R00586, EC 2.3.1.30). Catalysed by serine O-acetyltransferase: cysE (OVA14_00665).
2) O-Acetyl-L-serine + Hydrogen sulfide => L-Cysteine. O-Acetyl-L-serine + Hydrogen sulfide <=> L-Cysteine + Acetate (R00897, EC 2.5.1.47). Catalysed by cysteine synthase: cysK (OVA14_00660).

Pentose phosphate pathway, oxidative phase, glucose-6P => ribulose-5P (module M00006, partly present):
1) beta-D-Glucose 6-phosphate => D-Glucono-1,5-lactone 6-phosphate. Reaction R02736 or R10907.
2) D-Glucono-1,5-lactone 6-phosphate => 6-Phospho-D-gluconate. D-Glucono-1,5-lactone 6-phosphate + H2O <=> 6-Phospho-D-gluconate (R02035, EC 3.1.1.31). Catalysed by 6-phosphogluconolactonase: pgl (OVA14_11410).
3) 6-Phospho-D-gluconate => D-Ribulose 5-phosphate. 6-Phospho-D-gluconate + NADP+ <=> D-Ribulose 5-phosphate + CO2 + NADPH + H+ (R01528, EC 1.1.1.44). Catalysed by 6-phosphogluconate dehydrogenase: gnd (OVA14_04390), gndA (OVA14_07885). Alternatively: 6-Phospho-D-gluconate + NAD+ <=> D-Ribulose 5-phosphate + CO2 + NADH + H+ (R10221, EC 1.1.1.343). Catalysed by 6-phosphogluconate dehydrogenase: gnd, gndA.

Glycine cleavage system (module M00621, partly present):
1) Glycine + Lipoylprotein => [Protein]-S8-aminomethyldihydrolipoyllysine + CO2. Reaction R03425.
2) [Protein]-S8-aminomethyldihydrolipoyllysine + Tetrahydrofolate <=> Dihydrolipoylprotein + 5,10-Methylenetetrahydrofolate + Ammonia (R04125, EC 2.1.2.10). Catalysed by glycine cleavage system T protein (aminomethyltransferase): gcvT (OVA14_08885).
3) Dihydrolipoylprotein => Lipoylprotein. Dihydrolipoylprotein + NAD+ <=> Lipoylprotein + NADH + H+ (R03815, EC 1.8.1.4). Catalysed by dihydrolipoyl dehydrogenase: lpdA (OVA14_10660).
4) From the substrate of step 2: Glycine + Tetrahydrofolate => Ammonia + 5,10-Methylenetetrahydrofolate. Glycine + Tetrahydrofolate + NAD+ <=> 5,10-Methylenetetrahydrofolate + Ammonia + CO2 + NADH + H+ (R01221, EC 1.4.1.27). Catalysed by dihydrolipoyl dehydrogenase: lpdA; glycine cleavage system T protein (aminomethyltransferase): gcvT.

Serine biosynthesis, glycerate-3P => serine (module M00020, partly present):
1) 3-Phospho-D-glycerate => 3-Phosphonooxypyruvate. Reaction R01513.
2) 3-Phosphonooxypyruvate => O-Phospho-L-serine. O-Phospho-L-serine + 2-Oxoglutarate <=> 3-Phosphonooxypyruvate + L-Glutamate (R04173, EC 2.6.1.52). Catalysed by phosphoserine aminotransferase: serC (OVA14_01705).
3) O-Phospho-L-serine => L-Serine. O-Phospho-L-serine + H2O <=> L-Serine + Orthophosphate (R00582, EC 3.1.3.3). Catalysed by phosphoserine phosphatase: serB (OVA14_11560).

Further reactions:
- Succinate <=> Succinyl-CoA. ATP + Succinate + CoA <=> ADP + Orthophosphate + Succinyl-CoA (R00405, EC 6.2.1.5). Catalysed by succinyl-CoA synthetase alpha subunit: sucD (OVA14_02110); succinyl-CoA synthetase beta subunit: sucC (OVA14_02115).
- 3-Phospho-D-glyceroyl phosphate <=> D-Glyceraldehyde 3-phosphate. D-Glyceraldehyde 3-phosphate + Orthophosphate + NAD+ <=> 3-Phospho-D-glyceroyl phosphate + NADH + H+ (R01061, EC 1.2.1.12). Catalysed by glyceraldehyde 3-phosphate dehydrogenase (phosphorylating): OVA14_13255.
- D-Glyceraldehyde 3-phosphate <=> Glycerone phosphate (R01015, EC 5.3.1.1). Catalysed by triosephosphate isomerase (TIM): tpiA (OVA14_11395).
- D-Fructose 1,6-bisphosphate => D-Fructose 6-phosphate. D-Fructose 1,6-bisphosphate + H2O <=> D-Fructose 6-phosphate + Orthophosphate (R00762, EC 3.1.3.11). Catalysed by fructose-1,6-bisphosphatase II: glpX (OVA14_01115).
- Phosphoenolpyruvate => Pyruvate. ATP + Pyruvate <=> ADP + Phosphoenolpyruvate (R00200, EC 2.7.1.40). Catalysed by pyruvate kinase: pyk (OVA14_11230).
- Acetate => Acetyl-CoA. ATP + Acetate + CoA <=> AMP + Diphosphate + Acetyl-CoA (R00235, EC 6.2.1.1). Catalysed by acetyl-CoA synthetase: acs (OVA14_06950).
- Isocitrate => Glyoxylate. Isocitrate <=> Succinate + Glyoxylate (R00479, EC 4.1.3.1). Catalysed by isocitrate/methylisocitrate lyase: aceA (OVA14_09430).
- Pyruvate => Acetyl-CoA. Pyruvate + CoA + NAD+ <=> Acetyl-CoA + CO2 + NADH + H+ (R00209, EC 1.2.1.104). Catalysed by pyruvate dehydrogenase E1 component: aceE (OVA14_10465); dihydrolipoyl dehydrogenase: lpdA; pyruvate dehydrogenase E2 component (dihydrolipoyllysine-residue acetyltransferase): sucB (OVA14_10655).
- 2-Oxoglutarate => Succinyl-CoA. 2-Oxoglutarate + CoA + NAD+ <=> Succinyl-CoA + CO2 + NADH + H+ (R08549, EC 1.2.1.105). Catalysed by dihydrolipoyl dehydrogenase: lpdA.
- L-Serine => Ammonia + Pyruvate. L-Serine <=> Pyruvate + Ammonia (R00220, EC 4.3.1.19). Catalysed by threonine dehydratase: ilvA (OVA14_08070).

Other genes on the map:
- prpB (OVA14_01420): methylisocitrate lyase [K03417; EC 4.1.3.30]

Modules complete in this genome:
- Cysteine biosynthesis, serine => cysteine (M00021)
- Citrate cycle, second carbon oxidation, 2-oxoglutarate => oxaloacetate (M00011)
- Pyruvate oxidation, pyruvate => acetyl-CoA (M00307)
